Squalene and cholesterol synthesis in Staphylococcus epidermidis VCU120
Subsystem of AGORA2 Staphylococcus epidermidis VCU120, a genome-scale metabolic model of Staphylococcus epidermidis VCU120, version 2.01. It holds 7 reactions and 17 genes.

1. (2E,6E)-farnesyl-diphosphate diphosphate-lyase(alpha-farnesene-forming)
   Farnesyl diphosphate <=> alpha-Farnesene + Diphosphate  (cytosol)
   Genes: aroC or SEVCU120_RS10440

2. Hydroxymethylglutaryl CoA reductase (ir), EC 1.1.1.88
   2 H+ + Hydroxymethylglutaryl-CoA + 2 NADH => CoA + (R)-mevalonate + 2 NAD+  (cytosol)
   Genes: SEVCU120_RS11020
   MetaNetX MNXR14942

3. Mevalonate Kinase (ATP) Cytosol
   ATP + (R)-mevalonate => (R)-5-phosphonatomevalonate(3-) + ADP + H+  (cytosol)
   Genes: (SEVCU120_RS04180 or mvk) or (WP_001830023.1 or SEVCU120_RS04975)
   MetaNetX MNXR3507

4. Phosphomevalonate Kinase, Cytosol
   (R)-5-phosphonatomevalonate(3-) + ATP => (R)-5-Diphosphomevalonate + ADP  (cytosol)
   Genes: SEVCU120_RS04170 or EQW00_RS10825
   MetaNetX MNXR69766

5. Diphosphomevalonate Decarboxylase, Cytosol
   (R)-5-Diphosphomevalonate + ATP => ADP + CO2 + Isopentenyl diphosphate + phosphate  (cytosol)
   Genes: (mvaD or SEVCU120_RS04175) or WP_002468824.1
   MetaNetX MNXR68753

6. Isopentenyl-Diphosphate D-Isomerase, EC 5.3.3.2
   Isopentenyl diphosphate <=> Dimethylallyl diphosphate  (cytosol)
   Genes: SEVCU120_RS06285 or SEVCU120_RS06795
   Rhea 23287; KEGG R01123; MetaNetX MNXR100796

7. Hydroxymethylglutaryl CoA synthase, EC 2.3.3.10
   CoA + H+ + Hydroxymethylglutaryl-CoA <=> Acetoacetyl-CoA + Acetyl-CoA + H2O  (cytosol)
   Genes: SEVCU120_RS11015 or WP_002456031.1 or SEVCU120_RS05140
   MetaNetX MNXR100660

Genes: mvaD, SEVCU120_RS04175, WP_002468824.1, aroC, SEVCU120_RS10440, SEVCU120_RS11020, SEVCU120_RS11015, WP_002456031.1, SEVCU120_RS05140, SEVCU120_RS06285, SEVCU120_RS06795, SEVCU120_RS04180, mvk, WP_001830023.1, SEVCU120_RS04975, SEVCU120_RS04170, EQW00_RS10825